Nitrogen metabolism in Salmonella enterica subsp enterica serovar Enteritidis str CDC 2010K 1808
Subsystem of AGORA2 Salmonella enterica subsp enterica serovar Enteritidis str CDC 2010K 1808, a genome-scale metabolic model of Salmonella enterica subsp enterica serovar Enteritidis str CDC 2010K 1808, version 2.01. It holds 3 reactions and 2 genes.

- Nicotinamide adenine dinucleotide - reduced + 2 Nitric oxide + 2 O2 => proton + Nicotinamide adenine dinucleotide + 2 Nitrate in the cytosol. nitric oxide dioxygenase (EC 1.14.12.17), encoded by 886721.3.2887_88.peg. MetaNetX MNXR3849.
- Nicotinamide adenine dinucleotide phosphate - reduced + 2 Nitric oxide + 2 O2 => proton + Nicotinamide adenine dinucleotide phosphate + 2 Nitrate in the cytosol. nitric oxide dioxygenase (EC 1.14.12.17), encoded by 886721.3.2887_88.peg. MetaNetX MNXR3850.
- Water + 2 proton + (-)-Ureidoglycolate => Carbon dioxide + glyoxylate + 2 Ammonium in the cytosol. Ureidoglycolate hydrolase (EC 3.5.3.19), encoded by SEEE1808_RS41590. MetaNetX MNXR84388.

Genes: 886721.3.2887_88.peg, SEEE1808_RS41590